One subsystem of akk_GCF_023516715.1 (Zhangjyfree/fast-mic-manuscript), a genome-scale metabolic model of an organism or community that the file does not name: 4 reactions and 3 genes.

1. beta-D-glucuronoside glucuronosohydrolase, EC 3.2.1.31
   H2O + Luteolin 7-O-[beta-D-glucuronosyl-(1->2)-beta-D-glucuronide]-4'-O-beta-D- glucuronide -> Glucuronate + Luteolin 7-O-beta-D-diglucuronide  (cytosol)
   Genes: NZ_JAMGSI010000001_1_475 or NZ_JAMGSI010000001_1_477 or NZ_JAMGSI010000003_1_88

2. SN38 glucuronide glucuronosohydrolase, EC 3.2.1.31
   H2O + SN-38G -> Glucuronate + SN-38  (cytosol)
   Genes: NZ_JAMGSI010000001_1_475 or NZ_JAMGSI010000001_1_477 or NZ_JAMGSI010000003_1_88

3. beta-D-glucuronoside glucuronosohydrolase, EC 3.2.1.31
   H2O + Luteolin 7-O-[beta-D-glucuronosyl-(1->2)-beta-D-glucuronide]-4'-O-beta-D- glucuronide -> Luteolin 7-O-beta-D-diglucuronide + beta-D-Glucuronic acid  (cytosol)
   Genes: NZ_JAMGSI010000001_1_475 or NZ_JAMGSI010000001_1_477 or NZ_JAMGSI010000003_1_88

4. SN38 glucuronide glucuronosohydrolase, EC 3.2.1.31
   H2O + SN-38G -> SN-38 + beta-D-Glucuronic acid  (cytosol)
   Genes: NZ_JAMGSI010000001_1_475 or NZ_JAMGSI010000001_1_477 or NZ_JAMGSI010000003_1_88

Subsystem: beta-D-glucuronide and D-glucuronate degradation